One subsystem of agita_genomic (mishakula-group/Dechloromonas_agitata_GSM), a genome-scale metabolic model of an organism or community that the file does not name: 5 reactions and 7 genes.

- ATP-c0 + CoA-c0 + Propionate → PPi-c0 + H+-c0 + AMP-c0 + Propionyl-CoA-c0 in the cytosol. Propanoate:CoA ligase (AMP-forming) (EC 6.2.1.17), encoded by NZ_KI912532_1_2342188_2344128 or NZ_KI912532_1_2902659_2904281 or NZ_KI912532_1_3363328_3361451.
- ATP-c0 + Propionate → PPi-c0 + Propionyladenylate in the cytosol. ATP:propanoate adenylyltransferase (EC 6.2.1.17), encoded by NZ_KI912532_1_2342188_2344128 or NZ_KI912532_1_2902659_2904281 or NZ_KI912532_1_3363328_3361451.
- CoA-c0 + Propionyladenylate → H+-c0 + AMP-c0 + Propionyl-CoA-c0 in the cytosol. Propionyladenylate:CoA propionyltransferase (EC 6.2.1.17), encoded by NZ_KI912532_1_2342188_2344128 or NZ_KI912532_1_2902659_2904281 or NZ_KI912532_1_3363328_3361451.
- 3-Hydroxypropanoyl-CoA-c0 ⇌ H2O-c0 + Acrylyl-CoA-c0 in the cytosol. 3-Hydroxypropionyl-CoA hydro-lyase (EC 4.2.1.17), encoded by NZ_KI912532_1_2270378_2272243.
- NADPH-c0 + Acrylyl-CoA-c0 → NADP-c0 + Propionyl-CoA-c0 in the cytosol. propanoyl-CoA:NADP+ 2-oxidoreductase (EC 1.3.1.84), encoded by NZ_KI912532_1_1034650_1033676 or NZ_KI912532_1_3365485_3364511 or NZ_KI912532_1_489701_488727.

Subsystem: acrylate degradation II